# Folate biosynthesis - Cedecea neteri M006
KEGG pathway cem00790
Organism: Cedecea neteri M006 (Prokaryotes > Bacteria > Enterobacteria > Cedecea)
Projected from a reference pathway through KEGG orthologs, so not all of it need apply to this organism.
Class: Metabolism > Metabolism of cofactors and vitamins

[Tetrahydrofolate biosynthesis, GTP => THF (module M00126, complete in this genome)]
Step 1: GTP => Formamidopyrimidine nucleoside triphosphate. GTP + H2O <=> Formamidopyrimidine nucleoside triphosphate (R00428, EC 3.5.4.16). Catalysed by GTP cyclohydrolase IA: folE (LH23_21160); GTP cyclohydrolase IB: LH23_13205.
Step 2: Formamidopyrimidine nucleoside triphosphate => 2,5-Diaminopyrimidine nucleoside triphosphate. Formamidopyrimidine nucleoside triphosphate + H2O <=> 2,5-Diaminopyrimidine nucleoside triphosphate + Formate (R05046, EC 3.5.4.16). Catalysed by GTP cyclohydrolase IA: folE; GTP cyclohydrolase IB: LH23_13205.
Step 3: 2,5-Diaminopyrimidine nucleoside triphosphate <=> 2,5-Diamino-6-(5'-triphosphoryl-3',4'-trihydroxy-2'-oxopentyl)-amino-4-oxopyrimidine (R05048, EC 3.5.4.16). Catalysed by GTP cyclohydrolase IA: folE; GTP cyclohydrolase IB: LH23_13205.
Step 4: 2,5-Diamino-6-(5'-triphosphoryl-3',4'-trihydroxy-2'-oxopentyl)-amino-4-oxopyrimidine => 7,8-Dihydroneopterin 3'-triphosphate. 7,8-Dihydroneopterin 3'-triphosphate + H2O <=> 2,5-Diamino-6-(5'-triphosphoryl-3',4'-trihydroxy-2'-oxopentyl)-amino-4-oxopyrimidine (R04639, EC 3.5.4.16). Catalysed by GTP cyclohydrolase IA: folE; GTP cyclohydrolase IB: LH23_13205.
Step 5: 7,8-Dihydroneopterin 3'-triphosphate => Dihydroneopterin phosphate. 7,8-Dihydroneopterin 3'-triphosphate + H2O <=> Dihydroneopterin phosphate + Diphosphate (R04638, EC 3.6.1.67). Catalysed by dihydroneopterin triphosphate diphosphatase: nudB (LH23_19365).
Step 6: Dihydroneopterin phosphate => 7,8-Dihydroneopterin. Reaction R04621. No gene is listed for this step.
- Alternative to steps 5-6: 7,8-Dihydroneopterin 3'-triphosphate => 7,8-Dihydroneopterin. 7,8-Dihydroneopterin 3'-triphosphate + 3 H2O <=> 7,8-Dihydroneopterin + 3 Orthophosphate (R04620, EC 3.1.3.1). Catalysed by alkaline phosphatase: LH23_09990.
Step 7: 7,8-Dihydroneopterin => 6-(Hydroxymethyl)-7,8-dihydropterin. 7,8-Dihydroneopterin <=> Glycolaldehyde + 6-(Hydroxymethyl)-7,8-dihydropterin (R03504, EC 4.1.2.25). Catalysed by 7,8-dihydroneopterin aldolase/epimerase/oxygenase: folB (LH23_08320).
Step 8: 6-(Hydroxymethyl)-7,8-dihydropterin => 6-Hydroxymethyl-7,8-dihydropterin diphosphate. ATP + 6-(Hydroxymethyl)-7,8-dihydropterin <=> AMP + 6-Hydroxymethyl-7,8-dihydropterin diphosphate (R03503, EC 2.7.6.3). Catalysed by 2-amino-4-hydroxy-6-hydroxymethyldihydropteridine diphosphokinase: LH23_09150.
Step 9: From the product of step 7: 6-(Hydroxymethyl)-7,8-dihydropterin => Dihydropteroate. 6-(Hydroxymethyl)-7,8-dihydropterin + 4-Aminobenzoate <=> Dihydropteroate + H2O (R03066, EC 2.5.1.15). Catalysed by dihydropteroate synthase: folP (LH23_02835).
Step 10: From the product of step 8: 6-Hydroxymethyl-7,8-dihydropterin diphosphate => Dihydropteroate. 6-Hydroxymethyl-7,8-dihydropterin diphosphate + 4-Aminobenzoate <=> Diphosphate + Dihydropteroate (R03067, EC 2.5.1.15). Catalysed by dihydropteroate synthase: folP.
Step 11: Dihydropteroate => Dihydrofolate. ATP + Dihydropteroate + L-Glutamate <=> ADP + Orthophosphate + Dihydrofolate (R02237, EC 6.3.2.12, 6.3.2.17). Catalysed by dihydrofolate synthase / folylpolyglutamate synthase: LH23_12105, LH23_21800.
Step 12: Dihydrofolate <=> Tetrahydrofolate. Tetrahydrofolate + NAD+ <=> Dihydrofolate + NADH + H+ (R00936, EC 1.5.1.3). Catalysed by dihydrofolate reductase: folA (LH23_08765); dihydromonapterin reductase / dihydrofolate reductase: LH23_15245. Alternatively: Tetrahydrofolate + NADP+ <=> Dihydrofolate + NADPH + H+ (R00939, EC 1.5.1.3). Catalysed by dihydrofolate reductase: folA; dihydromonapterin reductase / dihydrofolate reductase: LH23_15245.

[PreQ1 biosynthesis, GTP => 7-Aminomethyl-7-deazaguanine (module M00988, complete in this genome)]
Step 1: GTP => Formamidopyrimidine nucleoside triphosphate. Reaction R00428 (folE, LH23_13205), as in step 1 of module M00126.
Step 2: Formamidopyrimidine nucleoside triphosphate => 2,5-Diaminopyrimidine nucleoside triphosphate. Reaction R05046 (folE, LH23_13205), as in step 2 of module M00126.
Step 3: 2,5-Diaminopyrimidine nucleoside triphosphate => 2,5-Diamino-6-(5'-triphosphoryl-3',4'-trihydroxy-2'-oxopentyl)-amino-4-oxopyrimidine. Reaction R05048 (folE, LH23_13205), as in step 3 of module M00126.
Step 4: 2,5-Diamino-6-(5'-triphosphoryl-3',4'-trihydroxy-2'-oxopentyl)-amino-4-oxopyrimidine => 7,8-Dihydroneopterin 3'-triphosphate. Reaction R04639 (folE, LH23_13205), as in step 4 of module M00126.
Step 5: 7,8-Dihydroneopterin 3'-triphosphate => 6-Carboxy-5,6,7,8-tetrahydropterin. 7,8-Dihydroneopterin 3'-triphosphate + H2O <=> 6-Carboxy-5,6,7,8-tetrahydropterin + Acetaldehyde + Triphosphate (R09959, EC 4.1.2.50). Catalysed by 6-pyruvoyltetrahydropterin/6-carboxytetrahydropterin synthase: LH23_01060.
Step 6: 6-Carboxy-5,6,7,8-tetrahydropterin => 7-Carboxy-7-carbaguanine. 6-Carboxy-5,6,7,8-tetrahydropterin <=> 7-Carboxy-7-carbaguanine + Ammonia (R10002, EC 4.3.99.3). Catalysed by 7-carboxy-7-deazaguanine synthase: LH23_01115.
Step 7: 7-Carboxy-7-carbaguanine => 7-Cyano-7-carbaguanine. 2 ATP + Ammonia + 7-Carboxy-7-carbaguanine <=> 2 AMP + 2 Diphosphate + 7-Cyano-7-carbaguanine (R09978, EC 6.3.4.20). Catalysed by 7-cyano-7-deazaguanine synthase: LH23_10330.
Step 8: 7-Cyano-7-carbaguanine => 7-Aminomethyl-7-carbaguanine. 7-Aminomethyl-7-carbaguanine + 2 NADP+ <=> 7-Cyano-7-carbaguanine + 2 NADPH + 2 H+ (R07605, EC 1.7.1.13). Catalysed by 7-cyano-7-deazaguanine reductase: queF (LH23_01215).

[Molybdenum cofactor biosynthesis, GTP => molybdenum cofactor (module M00880, complete in this genome)]
Step 1: GTP => (8S)-3',8-Cyclo-7,8-dihydroguanosine 5'-triphosphate. GTP + S-Adenosyl-L-methionine + Reduced acceptor <=> (8S)-3',8-Cyclo-7,8-dihydroguanosine 5'-triphosphate + 5'-Deoxyadenosine + L-Methionine + Acceptor (R09394, EC 4.1.99.22). Catalysed by GTP 3',8-cyclase: moaA (LH23_11925).
Step 2: (8S)-3',8-Cyclo-7,8-dihydroguanosine 5'-triphosphate => Precursor Z. (8S)-3',8-Cyclo-7,8-dihydroguanosine 5'-triphosphate + H2O <=> Precursor Z + Diphosphate (R11372, EC 4.6.1.17). Catalysed by cyclic pyranopterin monophosphate synthase: moaC (LH23_11935).
Step 3: Precursor Z => Molybdopterin. Precursor Z + 2 Thiocarboxy-[sulfur-carrier protein] <=> Molybdopterin + 2 Sulfur-carrier protein (R09395, EC 2.8.1.12). Catalysed by molybdopterin synthase catalytic subunit: moaE (LH23_11945).
Step 4: Molybdopterin => Adenylated molybdopterin. ATP + Molybdopterin <=> Diphosphate + Adenylated molybdopterin (R09726, EC 2.7.7.75). Catalysed by molybdopterin adenylyltransferase: LH23_11930; molybdopterin adenylyltransferase: mogA (LH23_08665).
Step 5: Adenylated molybdopterin => Molybdoenzyme molybdenum cofactor. Adenylated molybdopterin + Molybdate <=> Molybdoenzyme molybdenum cofactor + AMP + H2O (R09735, EC 2.10.1.1). Catalysed by molybdopterin molybdotransferase: LH23_21075.

[Further reactions]
- GTP => 2,5-Diamino-6-(5-phospho-D-ribosylamino)pyrimidin-4(3H)-one. GTP + 4 H2O <=> Formate + 2,5-Diamino-6-(5-phospho-D-ribosylamino)pyrimidin-4(3H)-one + 2 Orthophosphate (R00425, EC 3.5.4.25). Catalysed by GTP cyclohydrolase II: ribA (LH23_18130).
- 7,8-Dihydroneopterin 3'-triphosphate => 6-Pyruvoyltetrahydropterin. 7,8-Dihydroneopterin 3'-triphosphate <=> 6-Pyruvoyltetrahydropterin + Triphosphate (R04286, EC 4.2.3.12). Catalysed by 6-pyruvoyltetrahydropterin/6-carboxytetrahydropterin synthase: LH23_01060.
- 7,8-Dihydroneopterin 3'-triphosphate <=> 7,8-Dihydromonapterin 3'-triphosphate (R11082, EC 5.1.99.7). Catalysed by D-erythro-7,8-dihydroneopterin triphosphate epimerase: folX (LH23_21725).
- 7,8-Dihydroneopterin => 7,8-Dihydroxanthopterin. 7,8-Dihydroneopterin + Oxygen <=> 7,8-Dihydroxanthopterin + Formate + Glycolaldehyde (R11037, EC 1.13.11.81). Catalysed by 7,8-dihydroneopterin aldolase/epimerase/oxygenase: folB.
- 7,8-Dihydroneopterin <=> 7,8-Dihydromonapterin (R11073, EC 5.1.99.8). Catalysed by 7,8-dihydroneopterin aldolase/epimerase/oxygenase: folB.
- 7,8-Dihydromonapterin => 5,6,7,8-Tetrahydromonapterin. 5,6,7,8-Tetrahydromonapterin + NADP+ <=> 7,8-Dihydromonapterin + NADPH + H+ (R11019, EC 1.5.1.50). Catalysed by dihydromonapterin reductase / dihydrofolate reductase: LH23_15245.
- 4-(beta-D-Ribofuranosyl)aniline 5'-phosphate + 6-Hydroxymethyl-7,8-dihydropterin diphosphate => N-[(7,8-Dihydropterin-6-yl)methyl]-4-(beta-D-ribofuranosyl)aniline 5'-phosphate. 6-Hydroxymethyl-7,8-dihydropterin diphosphate + 4-(beta-D-Ribofuranosyl)aniline 5'-phosphate <=> N-[(7,8-Dihydropterin-6-yl)methyl]-4-(beta-D-ribofuranosyl)aniline 5'-phosphate + Diphosphate (R10339, EC 2.5.1.105). Catalysed by 7,8-dihydropterin-6-yl-methyl-4-(beta-D-ribofuranosyl)aminobenzene 5'-phosphate synthase: LH23_20150.
- Dihydrofolate <=> Folate. Dihydrofolate + NAD+ <=> Folate + NADH + H+ (R02235, EC 1.5.1.3). Catalysed by dihydrofolate reductase: folA.
- Folate => Tetrahydrofolate. Tetrahydrofolate + 2 NAD+ <=> Folate + 2 NADH + 2 H+ (R00937, EC 1.5.1.3). Catalysed by dihydrofolate reductase: folA.
- Tetrahydrofolate <=> THF-L-glutamate. ATP + Tetrahydrofolate + L-Glutamate <=> ADP + Orthophosphate + THF-L-glutamate (R00942, EC 6.3.2.17). Catalysed by dihydrofolate synthase / folylpolyglutamate synthase: LH23_12105, LH23_21800.
- Folate => Tetrahydrofolate. Tetrahydrofolate + 2 NADP+ <=> Folate + 2 NADPH + 2 H+ (R00940, EC 1.5.1.3). Catalysed by dihydrofolate reductase: folA.
- Dihydrofolate <=> Folate. Dihydrofolate + NADP+ <=> Folate + NADPH + H+ (R02236, EC 1.5.1.3). Catalysed by dihydrofolate reductase: folA.
- 7,8-Dihydrobiopterin => Tetrahydrobiopterin. Tetrahydrobiopterin + NADP+ <=> 7,8-Dihydrobiopterin + NADPH + H+ (R11765, EC 1.5.1.3). Catalysed by dihydrofolate reductase: folA.
- Molybdoenzyme molybdenum cofactor => Guanylyl molybdenum cofactor. Molybdoenzyme molybdenum cofactor + GTP <=> Guanylyl molybdenum cofactor + Diphosphate (R11581, EC 2.7.7.77). Catalysed by molybdenum cofactor guanylyltransferase: mobA (LH23_05375).
- Molybdoenzyme molybdenum cofactor => Cytidylyl molybdenum cofactor. Molybdoenzyme molybdenum cofactor + CTP <=> Cytidylyl molybdenum cofactor + Diphosphate (R11582, EC 2.7.7.76). Catalysed by molybdenum cofactor cytidylyltransferase: LH23_17465.
- Chorismate => 4-Amino-4-deoxychorismate. Chorismate + L-Glutamine <=> 4-Amino-4-deoxychorismate + L-Glutamate (R01716, EC 2.6.1.85). Catalysed by para-aminobenzoate synthetase component II: LH23_03630; para-aminobenzoate synthetase component I: pabB (LH23_19075).
- 4-Amino-4-deoxychorismate => 4-Aminobenzoate. 4-Amino-4-deoxychorismate <=> 4-Aminobenzoate + Pyruvate (R05553, EC 4.1.3.38). Catalysed by 4-amino-4-deoxychorismate lyase: LH23_13730.
- THF-polyglutamate <=> THF-polyglutamate. ATP + THF-polyglutamate(n) + L-Glutamate <=> ADP + Orthophosphate + THF-polyglutamate(n+1) (R04241, EC 6.3.2.17). Catalysed by dihydrofolate synthase / folylpolyglutamate synthase: LH23_12105, LH23_21800.

[Modules complete in this genome]
- Tetrahydrofolate biosynthesis, GTP => THF (M00126)
- Molybdenum cofactor biosynthesis, GTP => molybdenum cofactor (M00880)
- PreQ1 biosynthesis, GTP => 7-Aminomethyl-7-deazaguanine (M00988)
